De Novo Triacylglycerol Biosynthesis TG(18:2(9Z,12Z)/20:4(8Z,11Z,14Z,17Z)/20:3(8Z,11Z,14Z)) (SMP0033278, PW034180)

Organism: Homo sapiens
Category: Metabolite Pathway / Metabolic

Summary
A triglyceride (TG, triacylglycerol, TAG, or triacylglyceride) is an ester derived from glycerol and three fatty acids. Triglycerides are the main constituents of body fat in humans and other animals, as well as vegetable fat. They are also present in the blood to enable the bidirectional transference of adipose fat and blood glucose from the liver, and are a major component of human skin oils. (Wikipedia) De novo biosynthesis of triglycerides is also known as the phosphatidic acid pathway, and it is mainly associated with the liver and adipose tissue. All membrane-localized enzymes are coloured dark green in the image. First, dihydroxyacetone phosphate (or glycerone phosphate) from glycolysis is used by the cytosolic enzyme glycerol-3-phosphate dehydrogenase [NAD(+)] to synthesize sn-glycerol 3-phosphate. Second, the mitochondrial outer membrane enzyme glycerol-3-phosphate acyltransferase esterifies an acyl-group to the sn-1 position of sn-glycerol 3-phosphate to form 1-acyl-sn-glycerol 3-phosphate (lysophosphatidic acid or LPA). The next three steps are localized to the endoplasmic reticulum membrane. The enzyme 1-acyl-sn-glycerol-3-phosphate acyltransferase converts LPA into phosphatidic acid (1,2-diacyl-sn-glycerol 3-phosphate) by esterifying an acyl-group to the sn-2 position of the glycerol backbone. Next, magnesium-dependent phosphatidate phosphatase catalyzes the conversion of phosphatidic acid into diacylglycerol. Last, the enzyme diacylglycerol O-acyltransferase synthesizes triacylglycerol from diacylglycerol and a fatty acyl-CoA.

Reactions and transport
1. NADH + Dihydroxyacetone phosphate + Hydrogen Ion => NAD + Glycerol 3-phosphate; catalysed by Glycerol-3-phosphate dehydrogenase [NAD(+)], cytoplasmic (GPD1)
2. Linoleoyl-CoA + Glycerol 3-phosphate => Coenzyme A + LPA(18:2(9Z,12Z)/0:0); catalysed by Glycerol-3-phosphate acyltransferase 1, mitochondrial (GPAM)
3. LPA(18:2(9Z,12Z)/0:0) + Eicosatetraenoyl-CoA => Coenzyme A + PA(18:2(9Z,12Z)/20:4(8Z,11Z,14Z,17Z)); catalysed by 1-acyl-sn-glycerol-3-phosphate acyltransferase alpha (AGPAT1)
4. Water + PA(18:2(9Z,12Z)/20:4(8Z,11Z,14Z,17Z)) => DG(18:2(9Z,12Z)/20:4(8Z,11Z,14Z,17Z)/0:0) + Phosphate; catalysed by Phosphatidate phosphatase LPIN1 (LPIN1)
5. Dihomo-gamma-Linolenoyl-CoA + DG(18:2(9Z,12Z)/20:4(8Z,11Z,14Z,17Z)/0:0) => Coenzyme A + TG(18:2(9Z,12Z)/20:4(8Z,11Z,14Z,17Z)/20:3(8Z,11Z,14Z)); catalysed by Diacylglycerol O-acyltransferase 1 (DGAT1)

Linked pathways
Glycolysis via Dihydroxyacetone phosphate

Proteins
Glycerol-3-phosphate acyltransferase 1, mitochondrial (GPAM, Q9HCL2); Glycerol-3-phosphate dehydrogenase [NAD(+)], cytoplasmic (GPD1, P21695); 1-acyl-sn-glycerol-3-phosphate acyltransferase alpha (AGPAT1, Q99943); Diacylglycerol O-acyltransferase 1 (DGAT1, O75907); Phosphatidate phosphatase LPIN1 (LPIN1, Q14693)

Metabolites
Coenzyme A; DG(18:2(9Z,12Z)/20:4(8Z,11Z,14Z,17Z)/0:0); Dihomo-gamma-Linolenoyl-CoA; Dihydroxyacetone phosphate; Eicosatetraenoyl-CoA; Glycerol 3-phosphate; Hydrogen Ion; LPA(18:2(9Z,12Z)/0:0); Linoleoyl-CoA; NAD; NADH; PA(18:2(9Z,12Z)/20:4(8Z,11Z,14Z,17Z)); Phosphate; TG(18:2(9Z,12Z)/20:4(8Z,11Z,14Z,17Z)/20:3(8Z,11Z,14Z)); Water

References
PMID 18238778, PMID 21873652, PMID 16214399, PMID 8944226, PMID 24549054, PMID 7772607, PMID 14702039, PMID 17974005